iEco1288_CFT073 (cslavenc/allofbiologyateth): Oxidative Phosphorylation
Organism: an organism or community that the file does not name
54 reactions and 96 genes.

- 2-deoxy-D-glucose 6-phosphate + H2O => Phosphate + 2-deoxy-D-glucose in the cytosol. 2-deoxyglucose-6-phosphatase, encoded by c2126.
- ADP [cytosol] + Phosphate [cytosol] + 4 H+ [periplasm] <=> 3 H+ [cytosol] + H2O [cytosol] + ATP [cytosol]. ATP synthase (four protons for one ATP) (periplasm) (EC 3.6.3.14), encoded by (c4657 and c4658 and c4659 and c4660 and c4662 and c4664 and c4665 and c4666) or (c4657 and c4658 and c4659 and c4660 and c4662 and c4664 and c4665 and c4666 and c4667).
- gamma-butyrobetainyl-CoA + L-Carnitine <=> L-Carnitinyl-CoA + gamma-butyrobetaine in the cytosol. gamma-butyrobetainyl-CoA: carnitine CoA transferase, encoded by c0047.
- L-Carnitinyl-CoA <=> D-carnitinyl-CoA in the cytosol. carnitine-CoA racemase, encoded by c0045.
- crotonobetainyl-CoA + L-Carnitine <=> L-Carnitinyl-CoA + crotonobetaine in the cytosol. crotonobetainyl-CoA: carnitine CoA transferase, encoded by c0047.
- L-Carnitinyl-CoA <=> crotonobetainyl-CoA + H2O in the cytosol. Carnityl-CoA dehydratse, encoded by c0045.
- crotonobetaine + Coenzyme A + ATP => ADP + Phosphate + crotonobetainyl-CoA in the cytosol. Crotonobetaine-CoA Ligase, encoded by c0046.
- L-Carnitine + Coenzyme A + ATP => ADP + L-Carnitinyl-CoA + Phosphate in the cytosol. Carnitine-CoA Ligase, encoded by c0046.
- D-Carnitine + Coenzyme A + ATP => ADP + D-carnitinyl-CoA + Phosphate in the cytosol. D-Carnitine-CoA Ligase, encoded by c0046.
- 2 H+ [cytosol] + 0.5 O2 [cytosol] + Ubiquinol-8 [cytosol] => Ubiquinone-8 [cytosol] + H2O [cytosol] + 2 H+ [periplasm]. cytochrome oxidase bd (ubiquinol-8: 2 protons) (periplasm), encoded by (c1119 and c1120) or (c0811 and c0812).
- 4 H+ [cytosol] + 0.5 O2 [cytosol] + Ubiquinol-8 [cytosol] => Ubiquinone-8 [cytosol] + H2O [cytosol] + 4 H+ [periplasm]. cytochrome oxidase bo3 (ubiquinol-8: 4 protons) (periplasm), encoded by c0540 and c0541 and c0542 and c0543.
- Ubiquinone-8 [cytosol] + 2 H+ [cytosol] + Formate [periplasm] => CO2 [cytosol] + Ubiquinol-8 [cytosol] + H+ [periplasm]. formate dehydrogenase (quinone-8) (periplasm) (EC 1.2.2.1), encoded by (c4842 and c4843 and c5624) or (c1906 and c1907 and c5623).
- Ubiquinone-8 + Glycerol 3-phosphate => Dihydroxyacetone phosphate + Ubiquinol-8 in the cytosol. glycerol-3-phosphate dehydrogenase (ubiquinone-8) (EC 1.1.99.5), encoded by (c2782 and c2783 and c2784) or (c4203).
- Ubiquinone-8 [cytosol] + D-Glucose [periplasm] + H2O [periplasm] => H+ [periplasm] + Ubiquinol-8 [cytosol] + D-Gluconate [periplasm]. Glucose dehydrogenase (ubiquinone-8 as acceptor) (periplasm), encoded by (c0153) or (c0922).
- H2 [cytosol] + Ubiquinone-8 [cytosol] + 2 H+ [cytosol] => Ubiquinol-8 [cytosol] + 2 H+ [periplasm]. hydrogenase (ubiquinone-8: 2 protons) (periplasm) (EC 1.18.99.1), encoded by (c1113 and c1114 and c1115) or (c3731 and c3734) or (c3279 and c3280 and c3281 and c3282 and c3283 and c3284).
- Ubiquinone-8 + D-Lactate => Ubiquinol-8 + Pyruvate in the cytosol. D-lactate dehydrogenase (EC 1.1.2.4), encoded by c2664.
- Ubiquinone-8 + H2O + Pyruvate => Acetate + Ubiquinol-8 + CO2 in the cytosol. pyruvate oxidase (EC 1.2.2.2), encoded by c1004.
- Ubiquinone-8 + L-Lactate => Ubiquinol-8 + Pyruvate in the cytosol. L-Lactate dehydrogenase (ubiquinone) (EC 1.1.2.3), encoded by NONE.
- Ubiquinone-8 [cytosol] + 4 H+ [cytosol] + Nicotinamide adenine dinucleotide - reduced [cytosol] => Ubiquinol-8 [cytosol] + 3 H+ [periplasm] + Nicotinamide adenine dinucleotide [cytosol]. NADH dehydrogenase (ubiquinone-8 and 3 protons) (periplasm) (EC 1.6.5.3), encoded by c2817 and c2818 and c2819 and c2820 and c2821 and c2822 and c2823 and c2824 and c2825 and c2826 and c2827 and c2828 and c2829.
- Ubiquinone-8 + H+ + Nicotinamide adenine dinucleotide - reduced => Ubiquinol-8 + Nicotinamide adenine dinucleotide in the cytosol. NADH dehydrogenase (ubiquinone-8 ) (EC 1.6.5.3), encoded by c1382.
- Ubiquinone-8 + Nicotinamide adenine dinucleotide phosphate - reduced + H+ => Ubiquinol-8 + Nicotinamide adenine dinucleotide phosphate in the cytosol. NADPH Quinone Reductase (Ubiquinone-8) (EC 1.6.99.6), encoded by c3768.
- Nicotinamide adenine dinucleotide phosphate - reduced + Nicotinamide adenine dinucleotide => Nicotinamide adenine dinucleotide phosphate + Nicotinamide adenine dinucleotide - reduced in the cytosol. NAD transhydrogenase, encoded by (c4923) or (c1994 and c1995).
- 2 H+ [cytosol] + Nitrate [cytosol] + Ubiquinol-8 [cytosol] => Ubiquinone-8 [cytosol] + Nitrite [cytosol] + H2O [cytosol] + 2 H+ [periplasm]. Nitrate reductase (Ubiquinol-8) (periplasm) (EC 1.7.99.4), encoded by (c1897 and c1898 and c1899 and c1900) or (c1685 and c1686 and c1687 and c1688).
- 5 H+ + Nitrite + 3 Nicotinamide adenine dinucleotide - reduced => Ammonium + 2 H2O + 3 Nicotinamide adenine dinucleotide in the cytosol. nitrite Reductase (NADH), encoded by c4141 and c4142.
- Diphosphate + ATP <=> Inorganic triphosphate + ADP in the cytosol. polyphosphate kinase (EC 2.7.4.1), encoded by c3019.
- Phosphate + ATP <=> Diphosphate + ADP in the cytosol. polyphosphate kinase (EC 2.7.4.1), encoded by c3019.
- Ubiquinol-8 + 2 O2 => 2 Superoxide anion + Ubiquinone-8 + 2 H+ in the cytosol. quinol monooxygenase (Ubiquinol-8), encoded by c3769.
- alpha-D-Ribose 5-phosphate + ATP => D-Ribose 1,5-bisphosphate + 2 H+ + ADP in the cytosol. phosphoribulokinase, encoded by c4130.
- Ubiquinone-8 + Succinate => Fumarate + Ubiquinol-8 in the cytosol. succinate dehydrogenase (irreversible) (EC 1.3.99.1), encoded by c0798 and c0800 and c0801 and c0802.
- Nicotinamide adenine dinucleotide phosphate [cytosol] + Nicotinamide adenine dinucleotide - reduced [cytosol] + 2 H+ [periplasm] => Nicotinamide adenine dinucleotide phosphate - reduced [cytosol] + 2 H+ [cytosol] + Nicotinamide adenine dinucleotide [cytosol]. NAD(P) transhydrogenase (periplasm) (EC 1.6.1.1), encoded by c1994 and c1995.
- Oxidized thioredoxin + Nicotinamide adenine dinucleotide phosphate - reduced + H+ => Reduced thioredoxin + Nicotinamide adenine dinucleotide phosphate in the cytosol. thioredoxin reductase (NADPH) (EC 1.8.1.9), encoded by (c1025 and c4701) or (c3107).
- 0.5 O2 [cytosol] + 2 H+ [cytosol] + Menaquinol 8 [cytosol] => H2O [cytosol] + Menaquinone 8 [cytosol] + 2 H+ [periplasm]. cytochrome oxidase bd (menaquinol-8: 2 protons) (periplasm), encoded by c1119 and c1120.
- 2 H+ [cytosol] + Formate [periplasm] + Menaquinone 8 [cytosol] => CO2 [cytosol] + Menaquinol 8 [cytosol] + H+ [periplasm]. Formate Dehydrogenase (menaquinone-8) (periplasm) (EC 1.2.2.1), encoded by (c1906 and c1907 and c5623) or (c4842 and c4843 and c5624).
- Dimethyl sulfoxide + Menaquinol 8 => Menaquinone 8 + Dimethyl sulfide + H2O in the cytosol. Dimethyl sulfoxide reductase (Menaquinol 8), encoded by (c1977 and c1978 and c1979 and c1981) or (c1031 and c1032 and c1033).
- Menaquinone 8 + Glycerol 3-phosphate => Dihydroxyacetone phosphate + Menaquinol 8 in the cytosol. glycerol-3-phosphate dehydrogenase (menaquinone-8) (EC 1.1.99.5), encoded by c2782 and c2783 and c2784.
- Menaquinol 8 [cytosol] + Dimethyl sulfoxide [periplasm] => Menaquinone 8 [cytosol] + H2O [periplasm] + Dimethyl sulfide [periplasm]. Dimethyl sulfoxide reductase (Menaquinol 8) (periplasm), encoded by c2286 and c2287.
- H2 [cytosol] + Menaquinone 8 [cytosol] + 2 H+ [cytosol] => Menaquinol 8 [cytosol] + 2 H+ [periplasm]. Hydrogenase (menaquinone8: 2 protons) (periplasm) (EC 1.18.99.1), encoded by (c1113 and c1114 and c1115) or (c3731 and c3734).
- Nitrate [cytosol] + 2 H+ [cytosol] + Menaquinol 8 [cytosol] => Nitrite [cytosol] + H2O [cytosol] + Menaquinone 8 [cytosol] + 2 H+ [periplasm]. Nitrate reductase (Menaquinol-8) (periplasm), encoded by (c1897 and c1898 and c1899 and c1900) or (c1685 and c1686 and c1687 and c1688).
- Menaquinone 8 + L-Lactate => Menaquinol 8 + Pyruvate in the cytosol. L-Lactate dehydrogenase (menaquinone) (EC 1.1.2.3), encoded by NONE.
- Menaquinol 8 + 2 O2 => Menaquinone 8 + 2 Superoxide anion + 2 H+ in the cytosol. quinol monooxygenase (menaquinol 8), encoded by c3769.
- Menaquinone 8 + H+ + Nicotinamide adenine dinucleotide - reduced => Menaquinol 8 + Nicotinamide adenine dinucleotide in the cytosol. NADH dehydrogenase (menaquinone-8 and 0 protons) (EC 1.6.5.3), encoded by c1382.
- Trimethylamine N-oxide + H+ + Menaquinol 8 => H2O + Menaquinone 8 + trimethylamine in the cytosol. Trimethylamine N-oxide reductase (menaquinol 8), encoded by (c1977 and c1978 and c1979 and c1981) or (c1031 and c1032 and c1033).
- 4 H+ [cytosol] + Nicotinamide adenine dinucleotide - reduced [cytosol] + Menaquinone 8 [cytosol] => Menaquinol 8 [cytosol] + 3 H+ [periplasm] + Nicotinamide adenine dinucleotide [cytosol]. NADH dehydrogenase (menaquinone-8 and 3 protons) (periplasm) (EC 1.6.5.3), encoded by c2817 and c2818 and c2819 and c2820 and c2821 and c2822 and c2823 and c2824 and c2825 and c2826 and c2827 and c2828 and c2829.
- H+ [periplasm] + Trimethylamine N-oxide [periplasm] + Menaquinol 8 [cytosol] => Menaquinone 8 [cytosol] + H2O [periplasm] + trimethylamine [periplasm]. Trimethylamine N-oxide reductase (menaquinol 8) (periplasm), encoded by (c2286 and c2287) or (c1132 and c1133).
- Menaquinone 8 + Nicotinamide adenine dinucleotide phosphate - reduced + H+ => Menaquinol 8 + Nicotinamide adenine dinucleotide phosphate in the cytosol. NADPH Quinone Reductase (Menaquinone-8) (EC 1.6.99.6), encoded by c3768.
- Dimethyl sulfoxide + 2-Demethylmenaquinol 8 => Dimethyl sulfide + 2-Demethylmenaquinone 8 + H2O in the cytosol. Dimethyl sulfoxide reductase (Demethylmenaquinol 8), encoded by c1031 and c1032 and c1033.
- Glycerol 3-phosphate + 2-Demethylmenaquinone 8 => Dihydroxyacetone phosphate + 2-Demethylmenaquinol 8 in the cytosol. glycerol-3-phosphate dehydrogenase (demethylmenaquinone-8) (EC 1.1.99.5), encoded by c2782 and c2783 and c2784.
- 2-Demethylmenaquinol 8 [cytosol] + Dimethyl sulfoxide [periplasm] => 2-Demethylmenaquinone 8 [cytosol] + H2O [periplasm] + Dimethyl sulfide [periplasm]. Dimethyl sulfoxide reductase (Demethylmenaquinol 8) (periplasm), encoded by c2286 and c2287.
- H2 [cytosol] + 2 H+ [cytosol] + 2-Demethylmenaquinone 8 [cytosol] => 2 H+ [periplasm] + 2-Demethylmenaquinol 8 [cytosol]. Hydrogenase (Demethylmenaquinone-8: 2 protons) (periplasm) (EC 1.18.99.1), encoded by (c1113 and c1114 and c1115) or (c3731 and c3734).
- H+ + 2-Demethylmenaquinol 8 + Trimethylamine N-oxide => H2O + 2-Demethylmenaquinone 8 + trimethylamine in the cytosol. Trimethylamine N-oxide reductase (demethylmenaquinol 8), encoded by c1031 and c1032 and c1033.
- 4 H+ [cytosol] + 2-Demethylmenaquinone 8 [cytosol] + Nicotinamide adenine dinucleotide - reduced [cytosol] => 2-Demethylmenaquinol 8 [cytosol] + 3 H+ [periplasm] + Nicotinamide adenine dinucleotide [cytosol]. NADH dehydrogenase (demethylmenaquinone-8 and 3 protons) (periplasm) (EC 1.6.5.3), encoded by c2817 and c2818 and c2819 and c2820 and c2821 and c2822 and c2823 and c2824 and c2825 and c2826 and c2827 and c2828 and c2829.
- H+ [periplasm] + 2-Demethylmenaquinol 8 [cytosol] + Trimethylamine N-oxide [periplasm] => H2O [periplasm] + trimethylamine [periplasm] + 2-Demethylmenaquinone 8 [cytosol]. Trimethylamine N-oxide reductase (demethylmenaquinol 8) (periplasm), encoded by (c2286 and c2287) or (c1132 and c1133).
- H+ + 2-Demethylmenaquinone 8 + Nicotinamide adenine dinucleotide - reduced => 2-Demethylmenaquinol 8 + Nicotinamide adenine dinucleotide in the cytosol. NADH dehydrogenase (demethylmenaquinone-8 and 0 protons) (EC 1.6.5.3), encoded by c1382.
- Nicotinamide adenine dinucleotide phosphate - reduced + H+ + 2-Demethylmenaquinone 8 => 2-Demethylmenaquinol 8 + Nicotinamide adenine dinucleotide phosphate in the cytosol. NADPH Quinone Reductase (2-Demethylmenaquinone-8) (EC 1.6.99.6), encoded by c3768.

Genes: c2126, c4657, c4658, c4659, c4660, c4662, c4664, c4665, c4666, c4667, c0047, c0046, c0045, c1119, c1120, c0811, c0812, c0540, c0541, c0542, c0543, c1977, c1978, c1979, c1981, c1031, c1032, c1033, c2286, c2287, c4842, c4843, c5624, c1906, c1907, c5623, c2782, c2783, c2784, c4203, c0153, c0922, c1113, c1114, c1115, c3731, c3734, c3279, c3280, c3281, c3282, c3283, c3284, c2664, NONE, c1382, c2817, c2818, c2819, c2820, c2821, c2822, c2823, c2824, c2825, c2826, c2827, c2828, c2829, c3768, c4923, c1994, c1995, c1897, c1898, c1899, c1900, c1685, c1686, c1687, c1688, c4141, c4142, c1004, c3019, c3769, c4130, c0798, c0800, c0801, c0802, c1132, c1133, c1025, c4701, c3107